Transport reactions in Homo sapiens (part 28 of 37)
Subsystem of ecModel (SysBioChalmers/EnzymeConstrained_humanModels), a genome-scale metabolic model of Homo sapiens. It holds 8155 reactions and 606 genes.

reaction | equation | compartment | EC | gene rule | PMID
HMR_8859_REV: (reversible) | UMP [endoplasmic reticulum] -> UMP [cytosol] | several | - | - | -
UDPGALt2n: UDPgalactose Transport (Nuclear) | UDP-galactose [cytosol] -> UDP-galactose [nucleus] | several | - | - | -
UDPGALt2r: UDPgalactose Transport, Endoplasmatic Reticulum | UDP-galactose [cytosol] -> UDP-galactose [endoplasmic reticulum] | several | - | - | -
HMR_7732 | dephospho-CoA [cytosol] -> dephospho-CoA [lysosome] | several | - | - | -
HMR_7732_REV: (reversible) | dephospho-CoA [lysosome] -> dephospho-CoA [cytosol] | several | - | - | -
HMR_7927 | 10-formyl-THF [cytosol] -> 10-formyl-THF [lysosome] | several | - | - | -
HMR_7927_REV: (reversible) | 10-formyl-THF [lysosome] -> 10-formyl-THF [cytosol] | several | - | - | -
10FTHFtm: 10-Formyltetrahydrofolate Mitochondrial Transport via Diffusion | 10-formyl-THF [cytosol] -> 10-formyl-THF [mitochondria] | several | - | - | -
10FTHFtm_REV: 10-Formyltetrahydrofolate Mitochondrial Transport via Diffusion (reversible) | 10-formyl-THF [mitochondria] -> 10-formyl-THF [cytosol] | several | - | - | -
HMR_8131 | dihydrofolate [cytosol] -> dihydrofolate [lysosome] | several | - | - | -
HMR_8131_REV: (reversible) | dihydrofolate [lysosome] -> dihydrofolate [cytosol] | several | - | - | -
DHFtm: Dihydrofolate Reversible Mitochondrial Transport | dihydrofolate [cytosol] -> dihydrofolate [mitochondria] | several | 2.8.2.2 | - | -
DHFtm_REV: Dihydrofolate Reversible Mitochondrial Transport (reversible) | dihydrofolate [mitochondria] -> dihydrofolate [cytosol] | several | 2.8.2.2 | - | -
HMR_8196 | beta-GalNAc-globoside [cytosol] -> beta-GalNAc-globoside [lysosome] | several | - | - | -
HMR_8196_REV: (reversible) | beta-GalNAc-globoside [lysosome] -> beta-GalNAc-globoside [cytosol] | several | - | - | -
HMR_8195 | beta-GalNAc-globoside [cytosol] -> beta-GalNAc-globoside [Golgi apparatus] | several | - | - | -
HMR_8195_REV: (reversible) | beta-GalNAc-globoside [Golgi apparatus] -> beta-GalNAc-globoside [cytosol] | several | - | - | -
HMR_8200 | alpha-GalNAc-globoside [cytosol] -> alpha-GalNAc-globoside [lysosome] | several | - | - | -
HMR_8200_REV: (reversible) | alpha-GalNAc-globoside [lysosome] -> alpha-GalNAc-globoside [cytosol] | several | - | - | -
HMR_8199 | alpha-GalNAc-globoside [cytosol] -> alpha-GalNAc-globoside [Golgi apparatus] | several | - | - | -
HMR_8199_REV: (reversible) | alpha-GalNAc-globoside [Golgi apparatus] -> alpha-GalNAc-globoside [cytosol] | several | - | - | -
HMR_8208 | sulfatide galactocerebroside [cytosol] -> sulfatide galactocerebroside [lysosome] | several | - | - | -
HMR_8208_REV: (reversible) | sulfatide galactocerebroside [lysosome] -> sulfatide galactocerebroside [cytosol] | several | - | - | -
HMR_8207 | sulfatide galactocerebroside [cytosol] -> sulfatide galactocerebroside [Golgi apparatus] | several | - | - | -
HMR_8207_REV: (reversible) | sulfatide galactocerebroside [Golgi apparatus] -> sulfatide galactocerebroside [cytosol] | several | - | - | -
HMR_8216 | digalactosylceramide [cytosol] -> digalactosylceramide [lysosome] | several | - | - | -
HMR_8216_REV: (reversible) | digalactosylceramide [lysosome] -> digalactosylceramide [cytosol] | several | - | - | -
HMR_8215 | digalactosylceramide [cytosol] -> digalactosylceramide [Golgi apparatus] | several | - | - | -
HMR_8215_REV: (reversible) | digalactosylceramide [Golgi apparatus] -> digalactosylceramide [cytosol] | several | - | - | -
HMR_8244 | phosphocholine [cytosol] -> phosphocholine [lysosome] | several | - | - | -
HMR_8244_REV: (reversible) | phosphocholine [lysosome] -> phosphocholine [cytosol] | several | - | - | -
HMR_8243 | phosphocholine [cytosol] -> phosphocholine [Golgi apparatus] | several | - | - | -
HMR_8243_REV: (reversible) | phosphocholine [Golgi apparatus] -> phosphocholine [cytosol] | several | - | - | -
CHOLPtn: Choline Phosphate Intracellular Transport | phosphocholine [cytosol] -> phosphocholine [nucleus] | several | - | - | -
CHOLPtn_REV: Choline Phosphate Intracellular Transport (reversible) | phosphocholine [nucleus] -> phosphocholine [cytosol] | several | - | - | -
CHOLPtr_REV: Transport of Choline Phosphate (reversible) | phosphocholine [cytosol] -> phosphocholine [extracellular] | several | - | - | -
CHOLPtr: Transport of Choline Phosphate | phosphocholine [extracellular] -> phosphocholine [cytosol] | several | - | - | -
HMR_8490 | dCMP [cytosol] -> dCMP [lysosome] | several | - | - | -
HMR_8490_REV: (reversible) | dCMP [lysosome] -> dCMP [cytosol] | several | - | - | -
DCMPtr_REV: Transport of dCMP (reversible) | dCMP [cytosol] -> dCMP [extracellular] | several | - | - | -
DCMPtr: Transport of dCMP | dCMP [extracellular] -> dCMP [cytosol] | several | - | - | -
DCMPtm_REV: DCMPtm (reversible) | dCMP [cytosol] -> dCMP [mitochondria] | several | - | - | -
DCMPtm | dCMP [mitochondria] -> dCMP [cytosol] | several | - | - | -
HMR_8491 | dAMP [cytosol] -> dAMP [lysosome] | several | - | - | -
HMR_8491_REV: (reversible) | dAMP [lysosome] -> dAMP [cytosol] | several | - | - | -
HMR_8590: HMR 8590 | maltotriose [cytosol] -> maltotriose [lysosome] | several | - | - | -
HMR_8590_REV: (reversible) | maltotriose [lysosome] -> maltotriose [cytosol] | several | - | - | -
HMR_8887 | glucuronate [cytosol] + H+ [cytosol] -> glucuronate [lysosome] + H+ [lysosome] | several | - | SLC17A5 | -
HMR_8887_REV: (reversible) | glucuronate [lysosome] + H+ [lysosome] -> glucuronate [cytosol] + H+ [cytosol] | several | - | SLC17A5 | -
HMR_8886 | glucuronate [cytosol] -> glucuronate [endoplasmic reticulum] | several | - | - | -
GLCURtr_REV: Transport of D-Glucuronate  (reversible) | glucuronate [cytosol] -> glucuronate [extracellular] | several | - | - | -
GLCURtr: Transport of D-Glucuronate | glucuronate [extracellular] -> glucuronate [cytosol] | several | - | - | -
HMR_8908 | H+ [cytosol] + L-iduronic acid [cytosol] -> H+ [lysosome] + L-iduronic acid [lysosome] | several | - | SLC17A5 | -
HMR_8908_REV: (reversible) | H+ [lysosome] + L-iduronic acid [lysosome] -> H+ [cytosol] + L-iduronic acid [cytosol] | several | - | SLC17A5 | -
HMR_0652 | CDP-ethanolamine [cytosol] -> CDP-ethanolamine [Golgi apparatus] | several | - | - | -
HMR_0652_REV: (reversible) | CDP-ethanolamine [Golgi apparatus] -> CDP-ethanolamine [cytosol] | several | - | - | -
HMR_0731 | ceramide pool [cytosol] -> ceramide pool [Golgi apparatus] | several | - | CERT1 | -
HMR_8086: HMR 8086 | cAMP [cytosol] -> cAMP [Golgi apparatus] | several | - | - | -
HMR_8086_REV: (reversible) | cAMP [Golgi apparatus] -> cAMP [cytosol] | several | - | - | -
HMR_8259 | F1alpha [Golgi apparatus] -> F1alpha [lysosome] | several | - | - | -
HMR_8259_REV: (reversible) | F1alpha [lysosome] -> F1alpha [Golgi apparatus] | several | - | - | -
F1Ate2_REV: Transport of F1Alpha, Golgi Apparatus (reversible) | F1alpha [Golgi apparatus] -> F1alpha [extracellular] | several | - | - | -
F1Ate: Transport of F1Alpha, Lysosomal | F1alpha [extracellular] -> F1alpha [lysosome] | several | 6.2.1.2 | - | -
F1Ate_REV: Transport of F1Alpha, Lysosomal (reversible) | F1alpha [lysosome] -> F1alpha [extracellular] | several | 6.2.1.2 | - | -
F1Ate2: Transport of F1Alpha, Golgi Apparatus | F1alpha [extracellular] -> F1alpha [Golgi apparatus] | several | - | - | -
HMR_0966: HMR 0966 | 5(S)-HETE [cytosol] -> 5(S)-HETE [endoplasmic reticulum] | several | - | - | -
HMR_1252 | 20-CoA-20-oxo-LTB4 [cytosol] -> 20-CoA-20-oxo-LTB4 [endoplasmic reticulum] | several | - | - | -
HMR_1252_REV: (reversible) | 20-CoA-20-oxo-LTB4 [endoplasmic reticulum] -> 20-CoA-20-oxo-LTB4 [cytosol] | several | - | - | -
HMR_1672 | 7alpha-hydroxycholest-4-en-3-one [cytosol] -> 7alpha-hydroxycholest-4-en-3-one [endoplasmic reticulum] | several | - | - | -
r1024: Active Transport | 7alpha-hydroxycholest-4-en-3-one [endoplasmic reticulum] + ATP [endoplasmic reticulum] + H2O [endoplasmic reticulum] -> 7alpha-hydroxycholest-4-en-3-one [cytosol] + ADP [endoplasmic reticulum] + H+ [endoplasmic reticulum] + Pi [endoplasmic reticulum] | several | - | - | -
XOL7AONEATP: Transport of 7Alpha-Hydroxycholest-4-En-3-One, Active Transport | 7alpha-hydroxycholest-4-en-3-one [cytosol] + ATP [cytosol] + H2O [cytosol] -> ADP [cytosol] + H+ [cytosol] + Pi [cytosol] + 7alpha-hydroxycholest-4-en-3-one [extracellular] | several | - | ABCB11 or ABCC3 or ABCC11 | -
XOL7AONEt_REV: Transport of 7Alpha-Hydroxycholest-4-En-3-One, Sodium Symport (reversible) | Na+ [extracellular] + 7alpha-hydroxycholest-4-en-3-one [extracellular] -> 7alpha-hydroxycholest-4-en-3-one [cytosol] + Na+ [cytosol] | several | - | SLC10A1 | -
XOL7AONEt: Transport of 7Alpha-Hydroxycholest-4-En-3-One, Sodium Symport | 7alpha-hydroxycholest-4-en-3-one [cytosol] + Na+ [cytosol] -> Na+ [extracellular] + 7alpha-hydroxycholest-4-en-3-one [extracellular] | several | - | SLC10A1 | -
HMR_1672_REV: (reversible) | 7alpha-hydroxycholest-4-en-3-one [endoplasmic reticulum] -> 7alpha-hydroxycholest-4-en-3-one [cytosol] | several | - | - | -
HMR_2554 | leukotriene B5 [cytosol] -> leukotriene B5 [endoplasmic reticulum] | several | - | - | -
HMR_2554_REV: (reversible) | leukotriene B5 [endoplasmic reticulum] -> leukotriene B5 [cytosol] | several | - | - | -
CE7083t: Transport of Leukotriene B5, Active Transport | ATP [cytosol] + H2O [cytosol] + leukotriene B5 [cytosol] -> ADP [cytosol] + H+ [cytosol] + Pi [cytosol] + leukotriene B5 [extracellular] | several | - | - | -
HMR_3953: HMR 3953 | 6-phospho-D-gluconate [cytosol] -> 6-phospho-D-gluconate [endoplasmic reticulum] | several | - | - | -
HMR_3953_REV: (reversible) | 6-phospho-D-gluconate [endoplasmic reticulum] -> 6-phospho-D-gluconate [cytosol] | several | - | - | -
HMR_4876 | ribose-5-phosphate [cytosol] -> ribose-5-phosphate [endoplasmic reticulum] | several | - | - | -
HMR_4876_REV: (reversible) | ribose-5-phosphate [endoplasmic reticulum] -> ribose-5-phosphate [cytosol] | several | - | - | -
HMR_4877 | ribulose-5-phosphate [cytosol] -> ribulose-5-phosphate [endoplasmic reticulum] | several | - | - | -
HMR_4877_REV: (reversible) | ribulose-5-phosphate [endoplasmic reticulum] -> ribulose-5-phosphate [cytosol] | several | - | - | -
HMR_5203 | apoB100 [cytosol] -> apoB100 [endoplasmic reticulum] | several | - | - | -
HMR_5207 | apoC1 [cytosol] -> apoC1 [endoplasmic reticulum] | several | - | - | -
HMR_5209 | apoC2 [cytosol] -> apoC2 [endoplasmic reticulum] | several | - | - | -
HMR_5210 | apoC3 [cytosol] -> apoC3 [endoplasmic reticulum] | several | - | - | -
HMR_5211 | apoE [cytosol] -> apoE [endoplasmic reticulum] | several | - | - | -
HMR_5354 | CDP-choline [cytosol] -> CDP-choline [endoplasmic reticulum] | several | - | - | -
HMR_5354_REV: (reversible) | CDP-choline [endoplasmic reticulum] -> CDP-choline [cytosol] | several | - | - | -
HMR_6386 | glucose-6-phosphate [cytosol] + Pi [endoplasmic reticulum] -> glucose-6-phosphate [endoplasmic reticulum] + Pi [cytosol] | several | - | SLC37A4 | -
HMR_4856_REVNo1: (reversible) (No1) | glucose-6-phosphate [endoplasmic reticulum] + 8.3417e-08 prot_P06744 [extracellular] -> glucose-6-phosphate [cytosol] | several | - | GPI | -
HMR_4856No1: (No1) | glucose-6-phosphate [cytosol] + 8.3417e-08 prot_P06744 [extracellular] -> glucose-6-phosphate [endoplasmic reticulum] | several | - | GPI | -
HMR_6468 | 13-carboxy-gamma-tocopherol [cytosol] -> 13-carboxy-gamma-tocopherol [endoplasmic reticulum] | several | - | - | -
HMR_6468_REV: (reversible) | 13-carboxy-gamma-tocopherol [endoplasmic reticulum] -> 13-carboxy-gamma-tocopherol [cytosol] | several | - | - | -
HMR_7262 | dolichol [cytosol] -> dolichol [endoplasmic reticulum] | several | - | - | -
HMR_7262_REV: (reversible) | dolichol [endoplasmic reticulum] -> dolichol [cytosol] | several | - | - | -
HMR_7929 | 11-deoxycortisol [cytosol] -> 11-deoxycortisol [endoplasmic reticulum] | several | - | - | -
HMR_7929_REV: (reversible) | 11-deoxycortisol [endoplasmic reticulum] -> 11-deoxycortisol [cytosol] | several | - | - | -
11DOCRTSLteNo1: Transport of 11-Deoxycortisol, Extracellular (No1) | 11-deoxycortisol [cytosol] + ATP [cytosol] + H2O [cytosol] + 9.4162e-05 prot_P08183 [extracellular] -> ADP [cytosol] + H+ [cytosol] + Pi [cytosol] + 11-deoxycortisol [extracellular] | several | - | ABCB1 | -
HMR_7933 | 11-deoxycorticosterone [cytosol] -> 11-deoxycorticosterone [endoplasmic reticulum] | several | - | - | -
HMR_7933_REV: (reversible) | 11-deoxycorticosterone [endoplasmic reticulum] -> 11-deoxycorticosterone [cytosol] | several | - | - | -
11DOCRTSTRNteNo1: Transport of 11-Deoxycorticosterone, Extracellular (No1) | 11-deoxycorticosterone [cytosol] + ATP [cytosol] + H2O [cytosol] + 9.4162e-05 prot_P08183 [extracellular] -> ADP [cytosol] + H+ [cytosol] + Pi [cytosol] + 11-deoxycorticosterone [extracellular] | several | - | ABCB1 | -
HMR_7947: HMR 7947 | pregnenolone sulfate [cytosol] -> pregnenolone sulfate [endoplasmic reticulum] | several | - | - | -
HMR_7947_REV: (reversible) | pregnenolone sulfate [endoplasmic reticulum] -> pregnenolone sulfate [cytosol] | several | - | - | -
PRGNLONESteNo1: Transport of Pregnenolone Sulfate, Extracellular (No1) | ATP [cytosol] + H2O [cytosol] + pregnenolone sulfate [cytosol] + 9.4162e-05 prot_P08183 [extracellular] -> ADP [cytosol] + H+ [cytosol] + Pi [cytosol] + pregnenolone sulfate [extracellular] | several | - | ABCB1 | -
HMR_7953 | dehydroepiandrosterone [cytosol] -> dehydroepiandrosterone [endoplasmic reticulum] | several | - | - | -
HMR_7953_REV: (reversible) | dehydroepiandrosterone [endoplasmic reticulum] -> dehydroepiandrosterone [cytosol] | several | - | - | -
DHEAte: Transport of 3Beta-Hydroxyandrost-5-En-17-One | ATP [cytosol] + dehydroepiandrosterone [cytosol] + H2O [cytosol] -> ADP [cytosol] + H+ [cytosol] + Pi [cytosol] + dehydroepiandrosterone [extracellular] | several | - | - | -
HMR_7963 | estrone-glucuronide [cytosol] -> estrone-glucuronide [endoplasmic reticulum] | several | - | - | -
HMR_7963_REV: (reversible) | estrone-glucuronide [endoplasmic reticulum] -> estrone-glucuronide [cytosol] | several | - | - | -
HMR_7966 | androsterone-glucuronide [cytosol] -> androsterone-glucuronide [endoplasmic reticulum] | several | - | - | -
HMR_7966_REV: (reversible) | androsterone-glucuronide [endoplasmic reticulum] -> androsterone-glucuronide [cytosol] | several | - | - | -
HMR_7981 | etiocholan-3alpha-ol-17-one 3-glucuronide [cytosol] -> etiocholan-3alpha-ol-17-one 3-glucuronide [endoplasmic reticulum] | several | - | - | -
HMR_7981_REV: (reversible) | etiocholan-3alpha-ol-17-one 3-glucuronide [endoplasmic reticulum] -> etiocholan-3alpha-ol-17-one 3-glucuronide [cytosol] | several | - | - | -
HMR_7985 | 16-glucuronide-estriol [cytosol] -> 16-glucuronide-estriol [endoplasmic reticulum] | several | - | - | -
HMR_7985_REV: (reversible) | 16-glucuronide-estriol [endoplasmic reticulum] -> 16-glucuronide-estriol [cytosol] | several | - | - | -
HMR_7989 | 5alpha-dihydrotestosterone-glucuronide [cytosol] -> 5alpha-dihydrotestosterone-glucuronide [endoplasmic reticulum] | several | - | - | -
HMR_7989_REV: (reversible) | 5alpha-dihydrotestosterone-glucuronide [endoplasmic reticulum] -> 5alpha-dihydrotestosterone-glucuronide [cytosol] | several | - | - | -
HMR_8350 | D-glucurono-6,3-lactone [cytosol] -> D-glucurono-6,3-lactone [endoplasmic reticulum] | several | - | - | -
HMR_8350_REV: (reversible) | D-glucurono-6,3-lactone [endoplasmic reticulum] -> D-glucurono-6,3-lactone [cytosol] | several | - | - | -
GLACtm | D-glucurono-6,3-lactone [cytosol] -> D-glucurono-6,3-lactone [mitochondria] | several | - | - | -
GLACtm_REV: GLACtm (reversible) | D-glucurono-6,3-lactone [mitochondria] -> D-glucurono-6,3-lactone [cytosol] | several | - | - | -
HMR_8651 | carbamoyl-phosphate [cytosol] + Pi [cytosol] + PPi [cytosol] -> carbamoyl-phosphate [endoplasmic reticulum] + Pi [endoplasmic reticulum] + PPi [endoplasmic reticulum] | several | - | - | -
HMR_8651_REV: (reversible) | carbamoyl-phosphate [endoplasmic reticulum] + Pi [endoplasmic reticulum] + PPi [endoplasmic reticulum] -> carbamoyl-phosphate [cytosol] + Pi [cytosol] + PPi [cytosol] | several | - | - | -
HMR_8716 | 13-cis-retinoate [cytosol] -> 13-cis-retinoate [endoplasmic reticulum] | several | - | - | -
HMR_8737 | sphinganine [cytosol] -> sphinganine [endoplasmic reticulum] | several | - | - | -
HMR_8737_REV: (reversible) | sphinganine [endoplasmic reticulum] -> sphinganine [cytosol] | several | - | - | -
SPHGNtn: Sphinganine Intracellular Transport | sphinganine [cytosol] -> sphinganine [nucleus] | several | - | - | -
SPHGNtn_REV: Sphinganine Intracellular Transport (reversible) | sphinganine [nucleus] -> sphinganine [cytosol] | several | - | - | -
SPHGNtg: Sphinganine Intracellular Transport | sphinganine [cytosol] -> sphinganine [Golgi apparatus] | several | - | - | -
SPHGNtg_REV: Sphinganine Intracellular Transport (reversible) | sphinganine [Golgi apparatus] -> sphinganine [cytosol] | several | - | - | -
SPHGNte_REV: Passive Diffusion into Extracellular Space (reversible) | sphinganine [cytosol] -> sphinganine [extracellular] | several | - | - | -
SPHGNte: Passive Diffusion into Extracellular Space | sphinganine [extracellular] -> sphinganine [cytosol] | several | - | - | -
HMR_8851 | testosterone glucuronide [cytosol] -> testosterone glucuronide [endoplasmic reticulum] | several | - | - | -
HMR_8851_REV: (reversible) | testosterone glucuronide [endoplasmic reticulum] -> testosterone glucuronide [cytosol] | several | - | - | -
HMR_9628: HMR 9628 | GSSG [endoplasmic reticulum] -> GSSG [cytosol] | several | - | - | -
GTHOXti2: Oxidized Glutathione Irreversible Active Transport (Rbc) | ATP [cytosol] + GSSG [cytosol] + H2O [cytosol] -> ADP [cytosol] + GSSG [extracellular] + H+ [cytosol] + Pi [cytosol] | several | - | - | -
HMR_9628_REV: (reversible) | GSSG [cytosol] -> GSSG [endoplasmic reticulum] | several | - | - | -
HMR_9634: HMR 9634 | ethanolamine-phosphate [endoplasmic reticulum] -> ethanolamine-phosphate [cytosol] | several | - | - | -
HMR_9634_REV: (reversible) | ethanolamine-phosphate [cytosol] -> ethanolamine-phosphate [endoplasmic reticulum] | several | - | - | -
ETHAMPtr_REV: Transport of Ethanolamine Phosphate (reversible) | ethanolamine-phosphate [cytosol] -> ethanolamine-phosphate [extracellular] | several | - | - | -
ETHAMPtr: Transport of Ethanolamine Phosphate | ethanolamine-phosphate [extracellular] -> ethanolamine-phosphate [cytosol] | several | - | - | -
7DHCHSTEROLtr: Cholesterol Precursor Intracellular Transport | provitamin D3 [endoplasmic reticulum] -> provitamin D3 [cytosol] | several | - | - | -
7DHCHSTEROLt: Transport of Cholesta-5, 7-Dien-3Beta-Ol, Active Transport | ATP [cytosol] + H2O [cytosol] + provitamin D3 [cytosol] -> ADP [cytosol] + H+ [cytosol] + Pi [cytosol] + provitamin D3 [extracellular] | several | 3.1.1.4 | - | -
7DHCHSTEROLtd_REV: Transport of Cholesta-5, 7-Dien-3Beta-Ol, Diffusion (reversible) | provitamin D3 [extracellular] -> provitamin D3 [cytosol] | several | 3.1.1.4 | - | -
7DHCHSTEROLtd: Transport of Cholesta-5, 7-Dien-3Beta-Ol, Diffusion | provitamin D3 [cytosol] -> provitamin D3 [extracellular] | several | 3.1.1.4 | - | -
7DHCHSTEROLtr_REV: Cholesterol Precursor Intracellular Transport (reversible) | provitamin D3 [cytosol] -> provitamin D3 [endoplasmic reticulum] | several | - | - | -
ACRNtm: O-Acetylcarnintine Transport into Mitochondria via Diffusion | O-acetylcarnitine [cytosol] -> O-acetylcarnitine [mitochondria] | several | 3.1.3.2 | SLC25A20 | -
ACRNtm_REV: O-Acetylcarnintine Transport into Mitochondria via Diffusion (reversible) | O-acetylcarnitine [mitochondria] -> O-acetylcarnitine [cytosol] | several | 3.1.3.2 | SLC25A20 | -
ACRNte: Transport of O-Acetylcarnitine | Na+ [cytosol] + O-acetylcarnitine [cytosol] -> Na+ [extracellular] + O-acetylcarnitine [extracellular] | several | - | SLC22A5 | -
ACRNtr: Transport of Acetyl Carnitine | O-acetylcarnitine [extracellular] -> O-acetylcarnitine [cytosol] | several | - | - | -
C2tcx_REV: Transport of Acetylcarnitine from Peroxisomes to Cytosol (reversible) | O-acetylcarnitine [cytosol] -> O-acetylcarnitine [peroxisome] | several | - | SLC25A20 | -
C2tcx: Transport of Acetylcarnitine from Peroxisomes to Cytosol | O-acetylcarnitine [peroxisome] -> O-acetylcarnitine [cytosol] | several | - | SLC25A20 | -
ACRNtr_REV: Transport of Acetyl Carnitine (reversible) | O-acetylcarnitine [cytosol] -> O-acetylcarnitine [extracellular] | several | - | - | -
ACRNte_REV: Transport of O-Acetylcarnitine (reversible) | Na+ [extracellular] + O-acetylcarnitine [extracellular] -> Na+ [cytosol] + O-acetylcarnitine [cytosol] | several | - | SLC22A5 | -
ADRNCOAtx: Fatty Acid Intracellular Transport | (7Z,10Z,13Z,16Z)-docosatetraenoyl-CoA [cytosol] -> (7Z,10Z,13Z,16Z)-docosatetraenoyl-CoA [peroxisome] | several | - | - | -
ADRNCOAtx_REV: Fatty Acid Intracellular Transport (reversible) | (7Z,10Z,13Z,16Z)-docosatetraenoyl-CoA [peroxisome] -> (7Z,10Z,13Z,16Z)-docosatetraenoyl-CoA [cytosol] | several | - | - | -
BZt: Benzoate Transport (Diffusion) | benzoate [extracellular] -> benzoate [cytosol] | several | 3.5.1.6 | - | -
BZtr: Benzene Transporter, Endoplasmic Reticulum | benzoate [cytosol] -> benzoate [endoplasmic reticulum] | several | - | - | -
BZtr_REV: Benzene Transporter, Endoplasmic Reticulum (reversible) | benzoate [endoplasmic reticulum] -> benzoate [cytosol] | several | - | - | -
BZtm: Intracellular Transport of Benzoate | benzoate [cytosol] -> benzoate [mitochondria] | several | - | - | -
BZtm_REV: Intracellular Transport of Benzoate (reversible) | benzoate [mitochondria] -> benzoate [cytosol] | several | - | - | -
BZt_REV: Benzoate Transport (Diffusion) (reversible) | benzoate [cytosol] -> benzoate [extracellular] | several | 3.5.1.6 | - | -
CDPDAGtm: Intracellular Transport | CDP-diacylglycerol-LD-PI pool [cytosol] -> CDP-diacylglycerol-LD-PI pool [mitochondria] | several | 1.1.1.197 | - | -
CDPDAGtm_REV: Intracellular Transport (reversible) | CDP-diacylglycerol-LD-PI pool [mitochondria] -> CDP-diacylglycerol-LD-PI pool [cytosol] | several | 1.1.1.197 | - | -
CLPNDCOAtx: Fatty Acid Intracellular Transport | (7Z,10Z,13Z,16Z,19Z)-docosapentaenoyl-CoA [cytosol] -> (7Z,10Z,13Z,16Z,19Z)-docosapentaenoyl-CoA [peroxisome] | several | - | - | -
CLPNDCOAtx_REV: Fatty Acid Intracellular Transport (reversible) | (7Z,10Z,13Z,16Z,19Z)-docosapentaenoyl-CoA [peroxisome] -> (7Z,10Z,13Z,16Z,19Z)-docosapentaenoyl-CoA [cytosol] | several | - | - | -
CRMPte: Crmp Hs Transport | ceramide-1P pool [cytosol] -> ceramide-1P pool [extracellular] | several | 2.7.7.15 | - | -
CRMPte_REV: Crmp Hs Transport (reversible) | ceramide-1P pool [extracellular] -> ceramide-1P pool [cytosol] | several | 2.7.7.15 | - | -
CRNtx: Carnitine Transport Peroxisome to Mitochondria | 4,8-dimethylnonanoylcarnitine [peroxisome] -> 4,8-dimethylnonanoylcarnitine [mitochondria] | several | - | - | -
CRNtx_REV: Carnitine Transport Peroxisome to Mitochondria (reversible) | 4,8-dimethylnonanoylcarnitine [mitochondria] -> 4,8-dimethylnonanoylcarnitine [peroxisome] | several | - | - | -
C9BRxtc: Transport of Dimethylnonanoylcarnitine from Peroxisomes to Cytosol | 4,8-dimethylnonanoylcarnitine [peroxisome] -> 4,8-dimethylnonanoylcarnitine [cytosol] | several | - | SLC25A20 | -
C9BRxtc_REV: Transport of Dimethylnonanoylcarnitine from Peroxisomes to Cytosol (reversible) | 4,8-dimethylnonanoylcarnitine [cytosol] -> 4,8-dimethylnonanoylcarnitine [peroxisome] | several | - | SLC25A20 | -
FRDPtc: Lipid, Flip-Flop Intracellular Transport | farnesyl-PP [peroxisome] -> farnesyl-PP [cytosol] | several | 6.3.2.17 | - | -
FRDPtcr: Transport of Farnesyl Diphosphate into the Endoplasmic Reticulum | farnesyl-PP [cytosol] -> farnesyl-PP [endoplasmic reticulum] | several | - | - | -
FRDPtr_REV: Lipid, Flip-Flop Intracellular Transport (reversible) | farnesyl-PP [endoplasmic reticulum] -> farnesyl-PP [peroxisome] | several | 6.3.2.17 | - | -
FRDPtr: Lipid, Flip-Flop Intracellular Transport | farnesyl-PP [peroxisome] -> farnesyl-PP [endoplasmic reticulum] | several | 6.3.2.17 | - | -
FRDPtcr_REV: Transport of Farnesyl Diphosphate into the Endoplasmic Reticulum (reversible) | farnesyl-PP [endoplasmic reticulum] -> farnesyl-PP [cytosol] | several | - | - | -
FRDPtc_REV: Lipid, Flip-Flop Intracellular Transport (reversible) | farnesyl-PP [cytosol] -> farnesyl-PP [peroxisome] | several | 6.3.2.17 | - | -
FUCFUC12GAL14ACGLCGALGLUSIDEte: Blood Group Intracellular Transport | Ley Glycolipid [extracellular] -> Ley Glycolipid [cytosol] | several | - | - | -
FUCFUC12GAL14ACGLCGALGLUSIDEte_REV: Blood Group Intracellular Transport (reversible) | Ley Glycolipid [cytosol] -> Ley Glycolipid [extracellular] | several | - | - | -
FUCFUC12GAL14ACGLCGALGLUSIDEtg_REV: Blood Group Intracellular Transport (reversible) | Ley Glycolipid [cytosol] -> Ley Glycolipid [Golgi apparatus] | several | - | - | -
FUCFUC12GAL14ACGLCGALGLUSIDEtg: Blood Group Intracellular Transport | Ley Glycolipid [Golgi apparatus] -> Ley Glycolipid [cytosol] | several | - | - | -
FUCFUCGALACGLCGALGLUSIDEte: Blood Group Intracellular Transport | Leb Glycolipid [extracellular] -> Leb Glycolipid [cytosol] | several | - | - | -
FUCFUCGALACGLCGALGLUSIDEte_REV: Blood Group Intracellular Transport (reversible) | Leb Glycolipid [cytosol] -> Leb Glycolipid [extracellular] | several | - | - | -
FUCFUCGALACGLCGALGLUSIDEtg_REV: Blood Group Intracellular Transport (reversible) | Leb Glycolipid [cytosol] -> Leb Glycolipid [Golgi apparatus] | several | 3.2.1.51 | - | -
FUCFUCGALACGLCGALGLUSIDEtg: Blood Group Intracellular Transport | Leb Glycolipid [Golgi apparatus] -> Leb Glycolipid [cytosol] | several | 3.2.1.51 | - | -
HDD2COAtx: Transport of Trans-Hexadec-2-Enoyl Coenzyme A | (2E)-hexadecenoyl-CoA [cytosol] -> (2E)-hexadecenoyl-CoA [peroxisome] | several | - | - | -
HDD2COAtx_REV: Transport of Trans-Hexadec-2-Enoyl Coenzyme A  (reversible) | (2E)-hexadecenoyl-CoA [peroxisome] -> (2E)-hexadecenoyl-CoA [cytosol] | several | - | - | -
MAGt: Monoacylglycerol 2 Transport | 1-acylglycerol-3P pool [extracellular] -> 1-acylglycerol-3P pool [cytosol] | several | 1.2.1.5 | - | -
MAGt_REV: Monoacylglycerol 2 Transport (reversible) | 1-acylglycerol-3P pool [cytosol] -> 1-acylglycerol-3P pool [extracellular] | several | 1.2.1.5 | - | -
ORETNtn: 4-Oxo-Retinoic Acid Transport, Nuclear | 4-oxo-13-cis-retinoate [cytosol] -> 4-oxo-13-cis-retinoate [nucleus] | several | - | - | -
ORETNtn_REV: 4-Oxo-Retinoic Acid Transport, Nuclear (reversible) | 4-oxo-13-cis-retinoate [nucleus] -> 4-oxo-13-cis-retinoate [cytosol] | several | - | - | -
ORETNtn2: 13-Cis-4-Oxo-Retinoic Acid Transport, Nuclear | 13-cis-oxo-retinoate [cytosol] -> 13-cis-oxo-retinoate [nucleus] | several | - | - | -
ORETNtn2_REV: 13-Cis-4-Oxo-Retinoic Acid Transport, Nuclear (reversible) | 13-cis-oxo-retinoate [nucleus] -> 13-cis-oxo-retinoate [cytosol] | several | - | - | -
PA_HSter: Phosphatidate Scramblase | phosphatidate-LD-TAG pool [cytosol] -> phosphatidate-LD-TAG pool [endoplasmic reticulum] | several | - | - | -
PA_HSter_REV: Phosphatidate Scramblase (reversible) | phosphatidate-LD-TAG pool [endoplasmic reticulum] -> phosphatidate-LD-TAG pool [cytosol] | several | - | - | -
PA_HStg: Phosphatidate Scramblase | phosphatidate-LD-TAG pool [cytosol] -> phosphatidate-LD-TAG pool [Golgi apparatus] | several | - | - | -
PA_HStg_REV: Phosphatidate Scramblase (reversible) | phosphatidate-LD-TAG pool [Golgi apparatus] -> phosphatidate-LD-TAG pool [cytosol] | several | - | - | -
PA_HStn: Phosphatidate Transport, Nuclear | phosphatidate-LD-TAG pool [cytosol] -> phosphatidate-LD-TAG pool [nucleus] | several | - | - | -
PA_HStn_REV: Phosphatidate Transport, Nuclear (reversible) | phosphatidate-LD-TAG pool [nucleus] -> phosphatidate-LD-TAG pool [cytosol] | several | - | - | -
PA_HStm: Transport of Phosphatidate, Mitochondrial | phosphatidate-LD-TAG pool [cytosol] -> phosphatidate-LD-TAG pool [mitochondria] | several | 3.2.1.18 | - | -
PA_HStm_REV: Transport of Phosphatidate, Mitochondrial (reversible) | phosphatidate-LD-TAG pool [mitochondria] -> phosphatidate-LD-TAG pool [cytosol] | several | 3.2.1.18 | - | -
PGLYCt: Phosphatidylglycerol Transport | PG-CL pool [extracellular] -> PG-CL pool [cytosol] | several | 3.1.3.18 | - | -
PGLYCABCte: Phosphatidylglycerol Transport by ABCa3 | ATP [cytosol] + H2O [cytosol] + PG-CL pool [cytosol] -> ADP [cytosol] + H+ [cytosol] + Pi [cytosol] + PG-CL pool [extracellular] | several | - | ABCA3 | -
PGLYCt_REV: Phosphatidylglycerol Transport (reversible) | PG-CL pool [cytosol] -> PG-CL pool [extracellular] | several | 3.1.3.18 | - | -
PGLYCtm_REV: Transport of Phosphatidylglycerol, Endoplasmatic Reticulum (reversible) | PG-CL pool [cytosol] -> PG-CL pool [mitochondria] | several | - | - | -
PGLYCtm: Transport of Phosphatidylglycerol, Endoplasmatic Reticulum | PG-CL pool [mitochondria] -> PG-CL pool [cytosol] | several | - | - | -
PHYTt: Fatty Acid Transport via Diffusion | Phytanate [extracellular] -> Phytanate [cytosol] | several | 1.14.99.1 | - | -
PHYTt_REV: Fatty Acid Transport via Diffusion (reversible) | Phytanate [cytosol] -> Phytanate [extracellular] | several | 1.14.99.1 | - | -
PRISTANALtx: Transport of Pristanal, Peroxisomal | 2(S)-pristanal [peroxisome] -> 2(S)-pristanal [cytosol] | several | - | - | -
PRISTANALtx_REV: Transport of Pristanal, Peroxisomal (reversible) | 2(S)-pristanal [cytosol] -> 2(S)-pristanal [peroxisome] | several | - | - | -
PRISTCOAtx: Transport of Pristanoyl Coenzyme A, Peroxisomal | Pristanoyl Coenzyme A [peroxisome] -> Pristanoyl Coenzyme A [cytosol] | several | - | - | -
PRISTCOAtcx: Transport of Pristanoylcoa from Cytosol to Peroxisomes. | ATP [cytosol] + H2O [cytosol] + Pristanoyl Coenzyme A [cytosol] -> ADP [cytosol] + H+ [cytosol] + Pi [cytosol] + Pristanoyl Coenzyme A [peroxisome] | several | - | ABCD3 | -
PRISTCOAtx_REV: Transport of Pristanoyl Coenzyme A, Peroxisomal (reversible) | Pristanoyl Coenzyme A [cytosol] -> Pristanoyl Coenzyme A [peroxisome] | several | - | - | -
PRISTtx: Transport of Pristanic Acid, Peroxisomal | pristanic acid [peroxisome] -> pristanic acid [cytosol] | several | 1.13.11.27 | - | -
PRISTte: Transport (ATP-Dependent) into Extracellular Space | ATP [cytosol] + H2O [cytosol] + pristanic acid [cytosol] -> ADP [cytosol] + H+ [cytosol] + Pi [cytosol] + pristanic acid [extracellular] | several | - | - | -
PRISTtx_REV: Transport of Pristanic Acid, Peroxisomal (reversible) | pristanic acid [cytosol] -> pristanic acid [peroxisome] | several | 1.13.11.27 | - | -
PYAM5Ptm: Pyridoxamine 5'-Phosphate Transport via Diffusion, Mitochondrial | pyridoxamine-phosphate [cytosol] -> pyridoxamine-phosphate [mitochondria] | several | - | - | -
PYAM5Ptm_REV: Pyridoxamine 5'-Phosphate Transport via Diffusion, Mitochondrial (reversible) | pyridoxamine-phosphate [mitochondria] -> pyridoxamine-phosphate [cytosol] | several | - | - | -
RAtn3: 13-Cis-Retinoic Acid Transport, Nuclear | 13-cis-retinoate [cytosol] -> 13-cis-retinoate [nucleus] | several | 2.4.2.2 | - | -
RAtn3_REV: 13-Cis-Retinoic Acid Transport, Nuclear (reversible) | 13-cis-retinoate [nucleus] -> 13-cis-retinoate [cytosol] | several | 2.4.2.2 | - | -
13_CIS_RETNte: Transport of 13-Cis-Retinoate | 13-cis-retinoate [cytosol] -> 13-cis-retinoate [extracellular] | several | - | - | -
13_CIS_RETNte_REV: Transport of 13-Cis-Retinoate (reversible) | 13-cis-retinoate [extracellular] -> 13-cis-retinoate [cytosol] | several | - | - | -
Ser_Thrtg: Ser/Thr Transport (from Golgi to Lysosome) | Protein-Linked Serine Or Threonine Residue (O-Glycosylation Site) [Golgi apparatus] -> Protein-Linked Serine Or Threonine Residue (O-Glycosylation Site) [lysosome] | several | - | - | -
Ser_Thrtg_REV: Ser/Thr Transport (from Golgi to Lysosome) (reversible) | Protein-Linked Serine Or Threonine Residue (O-Glycosylation Site) [lysosome] -> Protein-Linked Serine Or Threonine Residue (O-Glycosylation Site) [Golgi apparatus] | several | - | - | -
TMNDNCCOAtx: Fatty Acid Intracellular Transport | (5Z,8Z,11Z,14Z,17Z)-eicosapentaenoyl-CoA [cytosol] -> (5Z,8Z,11Z,14Z,17Z)-eicosapentaenoyl-CoA [peroxisome] | several | - | - | -
TMNDNCCOAtx_REV: Fatty Acid Intracellular Transport (reversible) | (5Z,8Z,11Z,14Z,17Z)-eicosapentaenoyl-CoA [peroxisome] -> (5Z,8Z,11Z,14Z,17Z)-eicosapentaenoyl-CoA [cytosol] | several | - | - | -
XOL27OHtm: 27 Hydroxy Cholesterol Transport | 26-hydroxycholesterol [endoplasmic reticulum] -> 26-hydroxycholesterol [mitochondria] | several | - | - | -
XOL27OHtmc: Transport of 26-Hydroxycholesterol, Intracellular | 26-hydroxycholesterol [mitochondria] -> 26-hydroxycholesterol [cytosol] | several | - | - | -
XOL27OHte: Transport of 26-Hydroxycholesterol, Extracellular Space, within Lipoproteins | 26-hydroxycholesterol [cytosol] -> 26-hydroxycholesterol [extracellular] | several | - | - | -
XOL27OHtmc_REV: Transport of 26-Hydroxycholesterol, Intracellular (reversible) | 26-hydroxycholesterol [cytosol] -> 26-hydroxycholesterol [mitochondria] | several | - | - | -
XOL27OHtm_REV: 27 Hydroxy Cholesterol Transport (reversible) | 26-hydroxycholesterol [mitochondria] -> 26-hydroxycholesterol [endoplasmic reticulum] | several | - | - | -
XOLESTte: Cholesterol Ester Transporter | Cholesterol Ester [extracellular] -> Cholesterol Ester [cytosol] | several | - | - | -
XOLESTte_REV: Cholesterol Ester Transporter (reversible) | Cholesterol Ester [cytosol] -> Cholesterol Ester [extracellular] | several | - | - | -
XOLTRI24tc: 24 Trihydroxy Cholesterol Transport | cholest-5-ene-3beta,7alpha,24(S)-triol [endoplasmic reticulum] -> cholest-5-ene-3beta,7alpha,24(S)-triol [cytosol] | several | 6.2.1.7 | - | -
XOLTRI24te: 24 Trihydroxy Cholesterol Transport | cholest-5-ene-3beta,7alpha,24(S)-triol [cytosol] -> cholest-5-ene-3beta,7alpha,24(S)-triol [extracellular] | several | 6.2.1.7 | - | -
XOLTRI24te_REV: 24 Trihydroxy Cholesterol Transport (reversible) | cholest-5-ene-3beta,7alpha,24(S)-triol [extracellular] -> cholest-5-ene-3beta,7alpha,24(S)-triol [cytosol] | several | 6.2.1.7 | - | -
XOLTRI24tc_REV: 24 Trihydroxy Cholesterol Transport (reversible) | cholest-5-ene-3beta,7alpha,24(S)-triol [cytosol] -> cholest-5-ene-3beta,7alpha,24(S)-triol [endoplasmic reticulum] | several | 6.2.1.7 | - | -
XOLTRI25tc: 25 Trihydroxy Cholesterol Transport | cholest-5-ene-3beta,7alpha,25-triol [endoplasmic reticulum] -> cholest-5-ene-3beta,7alpha,25-triol [cytosol] | several | 6.2.1.7 | - | -
XOLTRI25te: 25 Trihydroxy Cholesterol Transport | cholest-5-ene-3beta,7alpha,25-triol [cytosol] -> cholest-5-ene-3beta,7alpha,25-triol [extracellular] | several | 6.2.1.7 | - | -
XOLTRI25te_REV: 25 Trihydroxy Cholesterol Transport (reversible) | cholest-5-ene-3beta,7alpha,25-triol [extracellular] -> cholest-5-ene-3beta,7alpha,25-triol [cytosol] | several | 6.2.1.7 | - | -
XOLTRI25tc_REV: 25 Trihydroxy Cholesterol Transport (reversible) | cholest-5-ene-3beta,7alpha,25-triol [cytosol] -> cholest-5-ene-3beta,7alpha,25-triol [endoplasmic reticulum] | several | 6.2.1.7 | - | -
XOLTRI27tc: 27 Trihydroxy Cholesterol Transport | cholest-5-ene-3beta,7alpha,27-triol [endoplasmic reticulum] -> cholest-5-ene-3beta,7alpha,27-triol [cytosol] | several | - | - | -
XOLTRI27te: 27 Trihydroxy Cholesterol Transport | cholest-5-ene-3beta,7alpha,27-triol [cytosol] -> cholest-5-ene-3beta,7alpha,27-triol [extracellular] | several | - | - | -
XOLTRI27te_REV: 27 Trihydroxy Cholesterol Transport (reversible) | cholest-5-ene-3beta,7alpha,27-triol [extracellular] -> cholest-5-ene-3beta,7alpha,27-triol [cytosol] | several | - | - | -
XOLTRI27tc_REV: 27 Trihydroxy Cholesterol Transport (reversible) | cholest-5-ene-3beta,7alpha,27-triol [cytosol] -> cholest-5-ene-3beta,7alpha,27-triol [endoplasmic reticulum] | several | - | - | -
r1014: Postulated Transport Reaction | 25(R)THCA-CoA [endoplasmic reticulum] + ATP [endoplasmic reticulum] + H2O [endoplasmic reticulum] -> 25(R)THCA-CoA [peroxisome] + ADP [endoplasmic reticulum] + H+ [endoplasmic reticulum] + Pi [endoplasmic reticulum] | several | - | - | -
HMR_1629_REVNo1: (reversible) (No1) | 25(R)THCA-CoA [peroxisome] + 0.00061492 prot_Q9UNU6 [extracellular] -> 25(R)THCA-CoA [cytosol] | several | - | CYP8B1 | -
HMR_1629No1: (No1) | 25(R)THCA-CoA [cytosol] + 0.00061492 prot_Q9UNU6 [extracellular] -> 25(R)THCA-CoA [peroxisome] | several | - | CYP8B1 | -
HMR_1630No1: (No1) | 25(R)THCA-CoA [cytosol] + 0.00061492 prot_Q9UNU6 [extracellular] -> 25(R)THCA-CoA [mitochondria] | several | - | CYP8B1 | -
HMR_1630_REVNo1: (reversible) (No1) | 25(R)THCA-CoA [mitochondria] + 0.00061492 prot_Q9UNU6 [extracellular] -> 25(R)THCA-CoA [cytosol] | several | - | CYP8B1 | -
HMR_1631No1: (No1) | 25(R)THCA-CoA [cytosol] + 0.00061492 prot_Q9UNU6 [extracellular] -> 25(R)THCA-CoA [endoplasmic reticulum] | several | - | CYP8B1 | -
HMR_1631_REVNo1: (reversible) (No1) | 25(R)THCA-CoA [endoplasmic reticulum] + 0.00061492 prot_Q9UNU6 [extracellular] -> 25(R)THCA-CoA [cytosol] | several | - | CYP8B1 | -
r1021: Postulated Transport Reaction | 3alpha,7alpha-dihydroxy-5beta-cholest-24-enoyl-CoA [mitochondria] -> 3alpha,7alpha-dihydroxy-5beta-cholest-24-enoyl-CoA [cytosol] | several | - | - | -
r1021_REV: Postulated Transport Reaction (reversible) | 3alpha,7alpha-dihydroxy-5beta-cholest-24-enoyl-CoA [cytosol] -> 3alpha,7alpha-dihydroxy-5beta-cholest-24-enoyl-CoA [mitochondria] | several | - | - | -